# Sulfoquinovose metabolism - Salmonella enterica subsp. enterica serovar Typhimurium 798
KEGG pathway sef00566
Organism: Salmonella enterica subsp. enterica serovar Typhimurium 798 (Prokaryotes > Bacteria > Enterobacteria > Salmonella)
Projected from a reference pathway through KEGG orthologs, so not all of it need apply to this organism.

Sulfoquinovose degradation, sulfoglycolytic Embden-Meyerhof pathway, beta-sulfoquinovose => (S)-DHPS (module M01049, complete in this genome):
1) 6-Sulfo-beta-D-quinovose <=> 6-Deoxy-6-sulfo-D-fructose (R10765, EC 5.3.1.31). Catalysed by sulfoquinovose isomerase: yihS (UMN798_4358).
2) 6-Deoxy-6-sulfo-D-fructose => 6-Deoxy-6-sulfo-D-fructose 1-phosphate. ATP + 6-Deoxy-6-sulfo-D-fructose <=> ADP + 6-Deoxy-6-sulfo-D-fructose 1-phosphate (R10970, EC 2.7.1.184). Catalysed by sulfofructose kinase: yihV (UMN798_4361).
3) 6-Deoxy-6-sulfo-D-fructose 1-phosphate => (2S)-3-Sulfolactaldehyde. 6-Deoxy-6-sulfo-D-fructose 1-phosphate <=> Glycerone phosphate + (2S)-3-Sulfolactaldehyde (R10760, EC 4.1.2.57). Catalysed by sulfofructosephosphate aldolase: yihT (UMN798_4359).
4) (2S)-3-Sulfolactaldehyde => (2S)-2,3-Dihydroxypropane-1-sulfonate. (2S)-2,3-Dihydroxypropane-1-sulfonate + NAD+ <=> (2S)-3-Sulfolactaldehyde + NADH + H+ (R10719, EC 1.1.1.373). Catalysed by 4-hydroxybutyrate dehydrogenase / sulfolactaldehyde 3-reductase: yihU (UMN798_4360).

Further reactions:
(2R)-3-Sulfolactate <=> 3-Sulfopyruvate. (2R)-3-Sulfolactate + NAD+ <=> 3-Sulfopyruvate + NADH + H+ (R07136, EC 1.1.1.37). Catalysed by malate dehydrogenase: mdh (UMN798_3652).

Other genes on the map:
yihQ (UMN798_4356): putative glycosyl hydrolase [K15922; EC 3.2.1.199]
UMN798_4357: hypothetical protein [K28636; EC 5.1.3.43]

Modules complete in this genome:
Sulfoquinovose degradation, sulfoglycolytic Embden-Meyerhof pathway, beta-sulfoquinovose => (S)-DHPS (M01049)
